Lactobacillus plantarum strain Nizo2259 (Tjmoutinho/Lactobacillus): Thiamine metabolism
Organism: Lactiplantibacillus plantarum
8 reactions and 7 genes.
The model file names no subsystems; reactions are grouped by the subsystem or pathway that their identifiers have in BiGG, VMH, KEGG or MetaCyc, so a group may be only a fragment of its pathway.

reaction | equation | compartment | EC | gene rule | PMID
rxn00440_c: ATP:thiamine diphosphotransferase | ATP + Thiamin <=> AMP + TPP + H+ | cytosol | 2.7.6.2 | 1590_._234_._peg_._536 | -
rxn00438_c: ATP:thiamin-phosphate phosphotransferase | ATP + H+ + Thiamine phosphate <=> ADP + TPP | cytosol | 2.7.4.16 | 1590_._234_._peg_._393 | -
rxn01537_c: Thiamin hydrolase | H2O + Thiamin => H+ + Toxopyrimidine + 4-Methyl-5--2-hydroxyethyl-thiazole | cytosol | 3.5.99.2 | 1590_._234_._peg_._2305 | -
rxn02484_c: ATP:4-amino-5-hydroxymethyl-2-methylpyrimidine 5-phosphotransferase | ATP + Toxopyrimidine <=> ADP + H+ + 4-Amino-5-phosphomethyl-2-methylpyrimidine | cytosol | 2.7.1.49 | 1590_._234_._peg_._2405 | -
rxn03108_c: ATP:4-amino-2-methyl-5-phosphomethylpyrimidine phosphotransferase | ATP + H+ + 4-Amino-5-phosphomethyl-2-methylpyrimidine <=> ADP + 4-Amino-2-methyl-5-diphosphomethylpyrimidine | cytosol | 2.7.4.7 | 1590_._234_._peg_._2405 | -
rxn02305_c: 2-methyl-4-amino-5-hydroxymethylpyrimidine-diphosphate:4-methyl-5-(2-phosphoethyl)-thiazole 2-methyl-4-aminopyridine-5-methenyltransferase | 4-Methyl-5--2-phosphoethyl-thiazole + 4-Amino-2-methyl-5-diphosphomethylpyrimidine <=> PPi + Thiamine phosphate | cytosol | 2.5.1.3 | 1590_._234_._peg_._2404 | -
rxn03075_c: ATP:4-methyl-5-(2-hydroxyethyl)-thiazole 2-phosphotransferase | ATP + 4-Methyl-5--2-hydroxyethyl-thiazole <=> ADP + H+ + 4-Methyl-5--2-phosphoethyl-thiazole | cytosol | 2.7.1.50 | 1590_._234_._peg_._2406 | -
rxn03909_c: 1-Deoxy-D-xylulose-5-phosphate pyruvate-lyase (carboxylating) | Pyruvate + H+ + Glyceraldehyde3-phosphate => CO2 + 1-deoxy-D-xylulose5-phosphate | cytosol | 2.2.1.7 | 1590_._234_._peg_._1354 | -

Genes: 1590_._234_._peg_._2404, 1590_._234_._peg_._2405, 1590_._234_._peg_._536, 1590_._234_._peg_._2305, 1590_._234_._peg_._1354, 1590_._234_._peg_._2406, 1590_._234_._peg_._393